Transport, Outer Membrane in Escherichia coli (genome 562.30350)
Subsystem of BiGGr 562_30350, a genome-scale metabolic model of Escherichia coli (genome 562.30350). It holds 58 reactions and 26 genes.
The model file names no subsystems; reactions are grouped by the subsystem or pathway that their identifiers have in BiGG, VMH, KEGG or MetaCyc, so a group may be only a fragment of its pathway.

1. Guanine transport via diffusion (extracellular to periplasm) (GUAtex)
   guanine [extracellular space] ⇌ guanine [periplasm]
   Genes: FIEJCOKB_03571

2. inosine transport via diffusion (extracellular to periplasm) (INStex)
   inosine [extracellular space] ⇌ inosine [periplasm]
   Genes: FIEJCOKB_03571

3. Coprogen transport via ton system (extracellular) (__Ecoli_panGEMs__CPGNtonex)
   Coprogen [extracellular space] + hydron [periplasm] → Coprogen [periplasm] + hydron [cytosol]
   Genes: FIEJCOKB_02816 and (FIEJCOKB_02589 and FIEJCOKB_00715 and FIEJCOKB_00714)

4. maltoseMaltotriose transport via diffusion (extracellular to periplasm) irreversible (MALTtexi)
   maltose [extracellular space] → maltose [periplasm]
   Genes: FIEJCOKB_04447

5. glucose transport via diffusion (extracellular to periplasm) (GLCtex)
   D-glucopyranose [extracellular space] → D-glucopyranose [periplasm]
   Genes: FIEJCOKB_04447

6. Ferric-dicitrate transport via ton system (extracellular) (__Ecoli_panGEMs__FE3DCITtonex)
   Fe(III)dicitrate [extracellular space] + hydron [periplasm] → Fe(III)dicitrate [periplasm] + hydron [cytosol]
   Genes: (FIEJCOKB_02589 and FIEJCOKB_00715 and FIEJCOKB_00714) and FIEJCOKB_04149

7. Fe-enterobactin transport via ton system (extracellular) (__Ecoli_panGEMs__FEENTERtonex)
   Fe-enterobactin [extracellular space] + hydron [periplasm] → Fe-enterobactin [periplasm] + hydron [cytosol]
   Genes: FIEJCOKB_03419 and (FIEJCOKB_02589 and FIEJCOKB_00715 and FIEJCOKB_00714)

8. Maltotriose transport via diffusion (extracellular to periplasm) irreversible (__Ecoli_panGEMs__MALTTRtexi)
   Maltotriose [extracellular space] → Maltotriose [periplasm]
   Genes: FIEJCOKB_04447

9. MaltotetraoseMaltotriose transport via diffusion (extracellular to periplasm) irreversible (__Ecoli_panGEMs__MALTTTRtexi)
   Maltotetraose [extracellular space] → Maltotetraose [periplasm]
   Genes: FIEJCOKB_04447

10. MaltopentaoseMaltotriose transport via diffusion (extracellular to periplasm) irreversible (__Ecoli_panGEMs__MALTPTtexi)
   Maltopentaose [extracellular space] → Maltopentaose [periplasm]
   Genes: FIEJCOKB_04447

11. deoxyuridine transport via diffusion (extracellular to periplasm) (DURItex)
   2'-deoxyuridine [extracellular space] ⇌ 2'-deoxyuridine [periplasm]
   Genes: FIEJCOKB_03571

12. aerobactin secretion (to extracellular) (ARBTNtex)
   aerobactinate(3-) [periplasm] + hydron [periplasm] → aerobactinate(3-) [extracellular space] + hydron [cytosol]

13. uridine transport via diffusion (extracellular to periplasm) (URItex)
   uridine [extracellular space] ⇌ uridine [periplasm]
   Genes: FIEJCOKB_03571

14. protoheme transport irreversible out via diffusion (periplasm to extracellular) (PHEMEtiex)
   ferroheme b(2-) [periplasm] → ferroheme b(2-) [extracellular space]

15. Ferrichrome transport via ton system (extracellular) (__Ecoli_panGEMs__FECRMtonex)
   Ferrichrome [extracellular space] + hydron [periplasm] → Ferrichrome [periplasm] + hydron [cytosol]
   Genes: (FIEJCOKB_02589 and FIEJCOKB_00715 and FIEJCOKB_00714) and FIEJCOKB_03826

16. Aerobactin transport via ton system (extracellular) (__Ecoli_panGEMs__ARBTNtonex)
   Aerobactin [extracellular space] + hydron [periplasm] → Aerobactin [periplasm] + hydron [cytosol]

17. adenosine transport via diffusion (extracellular to periplasm) (ADNtex)
   adenosine [extracellular space] ⇌ adenosine [periplasm]
   Genes: FIEJCOKB_03571

18. Fe(III)hydroxamine transport via ton system (extracellular) (__Ecoli_panGEMs__FE3HOXtonex)
   Fe(III)hydroxamate [extracellular space] + hydron [periplasm] → Fe(III)hydroxamate [periplasm] + hydron [cytosol]
   Genes: (FIEJCOKB_02589 and FIEJCOKB_00715 and FIEJCOKB_00714) and FIEJCOKB_03826

19. 1,4-alpha-D-glucan transport via diffusion (extracellular to periplasm) irreversible (__Ecoli_panGEMs__14GLUCANtexi)
   1,4-alpha-D-glucan [extracellular space] → 1,4-alpha-D-glucan [periplasm]
   Genes: FIEJCOKB_04447

20. deoxyadenosine transport via diffusion (extracellular to periplasm) (DADNtex)
   2'-deoxyadenosine [extracellular space] ⇌ 2'-deoxyadenosine [periplasm]
   Genes: FIEJCOKB_03571

21. deoxycytidine transport via diffusion (extracellular to periplasm) (DCYTtex)
   2'-deoxycytidine [extracellular space] ⇌ 2'-deoxycytidine [periplasm]
   Genes: FIEJCOKB_03571

22. N-acetylneuraminate transport via diffusion (extracellular to periplasm) (ACNAMtex)
   N-acetyl-beta-neuraminate [extracellular space] ⇌ N-acetyl-beta-neuraminate [periplasm]
   Genes: FIEJCOKB_04083 or FIEJCOKB_02965 or FIEJCOKB_01577

23. copper transport out via proton antiport (CUt3)
   copper(1+) [cytosol] + hydron [extracellular space] → copper(1+) [extracellular space] + hydron [cytosol]
   Genes: FIEJCOKB_03442 and FIEJCOKB_03440 and FIEJCOKB_03441 and FIEJCOKB_03439

24. Maltohexaose transport via diffusion (extracellular to periplasm) irreversible (__Ecoli_panGEMs__MALTHXtexi)
   Maltohexaose [extracellular space] → Maltohexaose [periplasm]
   Genes: FIEJCOKB_04447

25. Ferric 2,3-dihydroxybenzoylserine transport via ton system (extracellular) (__Ecoli_panGEMs__FE3DHBZStonex)
   Ferric 2,3-dihydroxybenzoylserine [extracellular space] + hydron [periplasm] → Ferric 2,3-dihydroxybenzoylserine [periplasm] + hydron [cytosol]
   Genes: ((FIEJCOKB_02589 and FIEJCOKB_00715 and FIEJCOKB_00714) and FIEJCOKB_03195) or ((FIEJCOKB_02589 and FIEJCOKB_00715 and FIEJCOKB_00714) and FIEJCOKB_01638)

26. Ferroxamine transport via ton system (extracellular) (__Ecoli_panGEMs__FEOXAMtonex)
   Generic ferrioxamine-Fe-III [extracellular space] + hydron [periplasm] → Generic ferrioxamine-Fe-III [periplasm] + hydron [cytosol]
   Genes: FIEJCOKB_03826 and (FIEJCOKB_02589 and FIEJCOKB_00715 and FIEJCOKB_00714)

27. myo-inositol phosphate transport via diffusion (extracellular to periplasm) (MINOHPtexi)
   myo-inositol hexakisphosphate(12-) [extracellular space] → myo-inositol hexakisphosphate(12-) [periplasm]

28. Chloramphenicol transport via TolC system (CMtpp)
   chloramphenicol [periplasm] + hydron [periplasm] → chloramphenicol [extracellular space] + hydron [cytosol]
   Genes: (FIEJCOKB_03520 and FIEJCOKB_00674 and FIEJCOKB_01345) or (FIEJCOKB_03520 and FIEJCOKB_00674 and FIEJCOKB_03521)

29. Fusidic acid transport via TolC system (__Ecoli_panGEMs__FUSAtpp)
   Fusidic acid [periplasm] + hydron [periplasm] → Fusidic acid [extracellular space] + hydron [cytosol]
   Genes: (FIEJCOKB_03520 and FIEJCOKB_00674 and FIEJCOKB_03521) or (FIEJCOKB_03520 and FIEJCOKB_00674 and FIEJCOKB_01345)

30. Minocycline transport via TolC system (MINCYCtpp)
   hydron [periplasm] + minocycline zwitterion [periplasm] → hydron [cytosol] + minocycline zwitterion [extracellular space]
   Genes: (FIEJCOKB_03520 and FIEJCOKB_00674 and FIEJCOKB_01345) or (FIEJCOKB_03520 and FIEJCOKB_00674 and FIEJCOKB_03521)

31. Doxorubicin transport via TolC system (DOXRBCNtpp)
   doxorubicin [periplasm] + hydron [periplasm] → doxorubicin [extracellular space] + hydron [cytosol]
   Genes: (FIEJCOKB_03520 and FIEJCOKB_00674 and FIEJCOKB_03521) or (FIEJCOKB_03520 and FIEJCOKB_00674 and FIEJCOKB_01345)

32. Tetracycline transport via TolC system (TTRCYCtpp)
   hydron [periplasm] + tetracycline zwitterion [periplasm] → hydron [cytosol] + tetracycline zwitterion [extracellular space]
   Genes: (FIEJCOKB_03520 and FIEJCOKB_00674 and FIEJCOKB_01345) or (FIEJCOKB_03520 and FIEJCOKB_00674 and FIEJCOKB_03521)

33. Methane Transport(extracellular via diffusion) (CH4tex)
   methane [extracellular space] ⇌ methane [periplasm]

34. FMN transport, outer membrane (__Ecoli_panGEMs__FMNtex)
   FMN [periplasm] ⇌ FMN [extracellular space]
   Genes: FIEJCOKB_02965 or FIEJCOKB_03697 or FIEJCOKB_01577 or FIEJCOKB_02427

35. Cellobiose transport via diffusion (extracellular to periplasm) (CLBtex)
   cellobiose [extracellular space] ⇌ cellobiose [periplasm]
   Genes: FIEJCOKB_03697 or FIEJCOKB_02427 or FIEJCOKB_02965 or FIEJCOKB_01577

36. FAD transport, outer membrane (__Ecoli_panGEMs__FADtex)
   FAD [periplasm] ⇌ FAD [extracellular space]
   Genes: FIEJCOKB_03697 or FIEJCOKB_01577 or FIEJCOKB_02427 or FIEJCOKB_02965

37. 2-Deoxy-D-glucose transport via diffusion (extracellular) (2DGLCtex)
   2-deoxy-D-glucopyranose [extracellular space] ⇌ 2-deoxy-D-glucopyranose [periplasm]
   Genes: FIEJCOKB_02427 or FIEJCOKB_03697 or FIEJCOKB_01577 or FIEJCOKB_02965

38. Cob(1)alamin transport via ton system (extermal) (CBL1tonex)
   cob(I)alamin(1-) [extracellular space] + hydron [periplasm] → cob(I)alamin(1-) [periplasm] + hydron [cytosol]
   Genes: (FIEJCOKB_02589 and FIEJCOKB_00715 and FIEJCOKB_00714) and FIEJCOKB_04525

39. Cobinamide transport via ton system (extermal) (CBItonex)
   cobinamide [extracellular space] + hydron [periplasm] → cobinamide [periplasm] + hydron [cytosol]
   Genes: (FIEJCOKB_02589 and FIEJCOKB_00715 and FIEJCOKB_00714) and FIEJCOKB_04525

40. 1-O-methyl-Beta-D-glucuronate via diffusion (extracellular) (__Ecoli_panGEMs__METGLCURtex)
   1-O-methyl-Beta-D-glucuronate [extracellular space] ⇌ 1-O-methyl-Beta-D-glucuronate [periplasm]
   Genes: FIEJCOKB_02427 or FIEJCOKB_03697 or FIEJCOKB_01577 or FIEJCOKB_02965

41. Ai2 transport, outer membrane (AI2tex)
   (2R,4S)-2-methyltetrahydrofuran-2,3,3,4-tetrol [extracellular space] ⇌ (2R,4S)-2-methyltetrahydrofuran-2,3,3,4-tetrol [periplasm]
   Genes: FIEJCOKB_01577 or FIEJCOKB_02965 or FIEJCOKB_03697 or FIEJCOKB_02427

42. cesium transport via diffusion (CS1tex)
   caesium(1+) [extracellular space] ⇌ caesium(1+) [periplasm]
   Genes: FIEJCOKB_02965 or FIEJCOKB_01577 or FIEJCOKB_03697 or FIEJCOKB_02427

43. Adenosylcobalimin transport via ton system (extermal) (ADOCBLtonex)
   cobamamide [extracellular space] + hydron [periplasm] → cobamamide [periplasm] + hydron [cytosol]
   Genes: (FIEJCOKB_02589 and FIEJCOKB_00715 and FIEJCOKB_00714) and FIEJCOKB_04525

44. methylphosphonic acid transport via diffusion (extracellular to periplasm) (MEPNtex)
   methylphosphonate(1-) [extracellular space] ⇌ methylphosphonate(1-) [periplasm]
   Genes: FIEJCOKB_02965 or FIEJCOKB_03697 or FIEJCOKB_01577 or FIEJCOKB_02427

45. p-aminobenzoyl glutamate transport via diffusion (extracellular to periplasm) (4ABZGLUtex)
   N-(4-aminobenzoyl)-L-glutamate [extracellular space] ⇌ N-(4-aminobenzoyl)-L-glutamate [periplasm]
   Genes: FIEJCOKB_03697 or FIEJCOKB_02427 or FIEJCOKB_01577 or FIEJCOKB_02965

46. Fatty acid (dodecanoate) transport via facilitated irreversible diffusion (extracellular to periplasm) (DDCAtexi)
   dodecanoate [extracellular space] → dodecanoate [periplasm]
   Genes: GAP

47. Tetradecanoate transport via facilitated irreversible diffusion (extracellular to periplasm) (TTDCAtexi)
   tetradecanoate [extracellular space] → tetradecanoate [periplasm]
   Genes: GAP

48. Hexadecanoate transport via facilitated irreversible diffusion (extracellular to periplasm) (HDCAtexi)
   hexadecanoate [extracellular space] → hexadecanoate [periplasm]
   Genes: GAP

49. Octadecanoate transport via facilitated irreversible diffusion (extracellular to periplasm) (OCDCAtexi)
   octadecanoate [extracellular space] → octadecanoate [periplasm]
   Genes: GAP

50. Octadecenoate (n-C18:1) transport via facilitated irreversible diffusion (extracellular to periplasm) (OCDCEAtexi)
   oleate [extracellular space] → oleate [periplasm]
   Genes: GAP

51. Tetradecenoate transport via facilitated irreversible diffusion (extracellular to periplasm) (TTDCEAtexi)
   myristoleate [extracellular space] → myristoleate [periplasm]
   Genes: GAP

52. Hexadecenoate transport via facilitated irreversible diffusion (extracellular to periplasm) (HDCEAtexi)
   palmitoleate [extracellular space] → palmitoleate [periplasm]
   Genes: GAP

53. 2,3-dihydroxypropane 1-sulfonate transport via diffusion (DHPStex)
   3-sulfopropanediol(1-) [extracellular space] ⇌ 3-sulfopropanediol(1-) [periplasm]
   Genes: GAP

54. sulphoquinovose transport via diffusion (SQtex)
   6-sulfo-alpha-D-quinovose(1-) [extracellular space] ⇌ 6-sulfo-alpha-D-quinovose(1-) [periplasm]
   Genes: GAP

55. Novobiocin transport via TolC system (NOVBCNtpp)
   hydron [periplasm] + novobiocin [periplasm] → hydron [cytosol] + novobiocin [extracellular space]
   Genes: (FIEJCOKB_03520 and FIEJCOKB_00674 and FIEJCOKB_01345) or (FIEJCOKB_03520 and FIEJCOKB_00674 and FIEJCOKB_03521)

56. Novobiocin transport via diffusion (extracellular to periplasm) (NOVBCNtex)
   novobiocin [extracellular space] ⇌ novobiocin [periplasm]
   Genes: none (spontaneous)

57. Rifampin transport via TolC system (RFAMPtpp)
   hydron [periplasm] + rifampicin [periplasm] → hydron [cytosol] + rifampicin [extracellular space]
   Genes: (FIEJCOKB_03520 and FIEJCOKB_00674 and FIEJCOKB_03521) or (FIEJCOKB_03520 and FIEJCOKB_00674 and FIEJCOKB_01345)

58. Rifampin transport via diffusion (extracellular to periplasm) (RFAMPtex)
   rifampicin [extracellular space] ⇌ rifampicin [periplasm]
   Genes: none (spontaneous)

Genes: FIEJCOKB_03571, FIEJCOKB_02816, FIEJCOKB_02589, FIEJCOKB_00715, FIEJCOKB_00714, FIEJCOKB_04447, FIEJCOKB_04149, FIEJCOKB_03419, FIEJCOKB_03826, FIEJCOKB_04083, FIEJCOKB_02965, FIEJCOKB_01577, FIEJCOKB_03442, FIEJCOKB_03440, FIEJCOKB_03441, FIEJCOKB_03439, FIEJCOKB_03195, FIEJCOKB_01638, FIEJCOKB_03520, FIEJCOKB_00674, FIEJCOKB_01345, FIEJCOKB_03521, FIEJCOKB_03697, FIEJCOKB_02427, FIEJCOKB_04525, GAP